Reactions with no subsystem in Escherichia coli str. K-12 substr. MG1655 (part 5 of 30)
Subsystem of iML1515_TFA (SchubertP/DeleteriousGenes), a genome-scale metabolic model of Escherichia coli str. K-12 substr. MG1655. It holds 5510 reactions and 2 genes.

43. RHS for TD C_SU_ constraints (V_RHS_FC)
   simultaneous use for R_NDPK5 + simultaneous use for R_SHK3Dr + simultaneous use for R_NDPK6 + simultaneous use for R_NDPK8 + simultaneous use for R_DHORTS + simultaneous use for R_PYNP2r + simultaneous use for R_ICDHyr + simultaneous use for R_DURIPP + simultaneous use for R_ACALD + simultaneous use for R_MAN6PI + simultaneous use for R_TRPAS2 + simultaneous use for R_ALAR + simultaneous use for R_ALATA_L + simultaneous use for R_PPM + simultaneous use for R_ASPTA + simultaneous use for R_A5PISO + simultaneous use for R_GTHOr + simultaneous use for R_ILETA + simultaneous use for R_VALTA + simultaneous use for R_IPPMIb + simultaneous use for R_ORPT + simultaneous use for R_PSCVT + simultaneous use for R_PTAr + simultaneous use for R_ACKr + simultaneous use for R_TMDPP + simultaneous use for R_ECOAH6 + simultaneous use for R_ENO + simultaneous use for R_FBA + simultaneous use for R_HCO3E + simultaneous use for R_IMPC + simultaneous use for R_ECOAH4 + simultaneous use for R_PGI + simultaneous use for R_PGK + simultaneous use for R_RPE + simultaneous use for R_AIRC3 + simultaneous use for R_TALA + simultaneous use for R_PUNP1 + simultaneous use for R_PUNP2 + simultaneous use for R_PUNP3 + simultaneous use for R_ADSL2r + simultaneous use for R_TKT1 + simultaneous use for R_PUNP5 + simultaneous use for R_PUNP6 + simultaneous use for R_PUNP7 + simultaneous use for R_ALCD2x + simultaneous use for R_RMI + simultaneous use for R_LYSAM + simultaneous use for R_IPPMIa + simultaneous use for R_ADK4 + simultaneous use for R_MDH + simultaneous use for R_FUM + simultaneous use for R_OHPBAT + simultaneous use for R_KARA1 + simultaneous use for R_KARA2 + simultaneous use for R_ICHORS_copy2 + simultaneous use for R_DHBD + simultaneous use for R_RBP4E + simultaneous use for R_HACD6 + simultaneous use for R_ECOAH1 + simultaneous use for R_ECOAH2 + simultaneous use for R_AGPR + simultaneous use for R_G1SAT + simultaneous use for R_ECOAH3 + simultaneous use for R_UGLT + simultaneous use for R_GUI1 + simultaneous use for R_PGAMT + simultaneous use for R_XYLI2 + simultaneous use for R_PMANM + simultaneous use for R_GLUR + simultaneous use for R_UAG2E + simultaneous use for R_UDPG4E + simultaneous use for R_XYLI1 + simultaneous use for R_HACD4 + simultaneous use for R_HACD5 + simultaneous use for R_HACD7 + simultaneous use for R_GHMT2r + simultaneous use for R_LCARS + simultaneous use for R_ALCD19 + simultaneous use for R_RMPA + simultaneous use for R_SBTPD + simultaneous use for R_GLTPD + simultaneous use for R_TGBPA + simultaneous use for R_MANAO + simultaneous use for R_TAGURr + simultaneous use for R_UMPK + simultaneous use for R_DDPGALA + simultaneous use for R_NDPK7 + simultaneous use for R_GLYAT + simultaneous use for R_F6PA + simultaneous use for R_CRNBTCT + simultaneous use for R_CRNCDH + simultaneous use for R_IDOND + simultaneous use for R_ADK1 + simultaneous use for R_NDPK2 + simultaneous use for R_NDPK3 + simultaneous use for R_NDPK4 + simultaneous use for R_DAPE + simultaneous use for R_SDPTA + simultaneous use for R_DGK1 + simultaneous use for R_DTMPK + simultaneous use for R_NDPK1 + simultaneous use for R_PGMT + simultaneous use for R_ARAI + simultaneous use for R_M1PD + simultaneous use for R_G3PD2 + simultaneous use for R_FCI + simultaneous use for R_FCLPA + simultaneous use for R_PRPPS + simultaneous use for R_PRMICI + simultaneous use for R_SERAT + simultaneous use for R_ASPK + simultaneous use for R_ASAD + simultaneous use for R_OCBT + simultaneous use for R_GARFT + simultaneous use for R_PHETA1 + simultaneous use for R_MCITL2 + simultaneous use for R_ACOTA + simultaneous use for R_CBMKr + simultaneous use for R_PRAGSr + simultaneous use for R_AMANAPEr + simultaneous use for R_NNATr + simultaneous use for R_GAPD + simultaneous use for R_PPAKr + simultaneous use for R_PPM2 + simultaneous use for R_G6PDH2r + simultaneous use for R_ARGSL + simultaneous use for R_MLTP3 + simultaneous use for R_SERASr + simultaneous use for R_26DAHtex + simultaneous use for R_HCINNMtex + simultaneous use for R_HPPPNtex + simultaneous use for R_ACtex + simultaneous use for R_ACALDtex + simultaneous use for R_FBA3 + simultaneous use for R_ACMANAtex + simultaneous use for R_ACACT7r + simultaneous use for R_ADK3 + simultaneous use for R_ACACT2r + simultaneous use for R_ACACT3r + simultaneous use for R_ACACT4r + simultaneous use for R_SUCFUMtpp + simultaneous use for R_HSDy + simultaneous use for R_TARTRt7pp + simultaneous use for R_AHGDx + simultaneous use for R_MLTP2 + simultaneous use for R_GLUtex + simultaneous use for R_GLYtex + simultaneous use for R_GLYALDtex + simultaneous use for R_AKGt2rpp + simultaneous use for R_GLYBtex + simultaneous use for R_GLYCtex + simultaneous use for R_GLYC3Ptex + simultaneous use for R_GLYCLTtex + simultaneous use for R_GTPtex + simultaneous use for R_GUAtex + simultaneous use for R_Htex + simultaneous use for R_H2tex + simultaneous use for R_O2tpp + simultaneous use for R_PYRt2rpp + simultaneous use for R_THMDt2pp_copy2 + simultaneous use for R_XANtpp + simultaneous use for R_DAPtex + simultaneous use for R_TRPt2rpp + simultaneous use for R_TYRt2rpp + simultaneous use for R_URIt2pp_copy2 + simultaneous use for R_12PPDStex + simultaneous use for R_DDGLCNtex + simultaneous use for R_XTSNt2rpp + simultaneous use for R_GALURtex + simultaneous use for R_GALtex + simultaneous use for R_ACACt2pp + simultaneous use for R_GALCTtex + simultaneous use for R_GALCTNtex + simultaneous use for R_GALTtex + simultaneous use for R_TKT2 + simultaneous use for R_GAMtex + simultaneous use for R_GBBTNtex + simultaneous use for R_ATPS4rpp + simultaneous use for R_INDOLEtex + simultaneous use for R_ARBt2rpp + simultaneous use for R_CYTK1 + simultaneous use for R_L_LACtex + simultaneous use for R_ADEt2rpp + simultaneous use for R_CO2tpp + simultaneous use for R_DHAtpp + simultaneous use for R_ADNt2pp_copy2 + simultaneous use for R_ALLTNt2rpp + simultaneous use for R_ARGAGMt7pp + simultaneous use for R_CYTK2 + simultaneous use for R_ASNt2rpp + simultaneous use for R_ECOAH8 + simultaneous use for R_GUAtpp + simultaneous use for R_GK1 + simultaneous use for R_HYXNtpp + simultaneous use for R_HIStex + simultaneous use for R_HXAtex + simultaneous use for R_HACD1 + simultaneous use for R_HYXNtex + simultaneous use for R_IDONtex + simultaneous use for R_ILEtex + simultaneous use for R_INSTtex + simultaneous use for R_INStex + simultaneous use for R_GLCRtex + simultaneous use for R_GLCNtex + simultaneous use for R_GLCURtex + simultaneous use for R_GLNtex + simultaneous use for R_O2tex + simultaneous use for R_HACD2 + simultaneous use for R_OCTAtex + simultaneous use for R_D_LACtex + simultaneous use for R_ORNtex + simultaneous use for R_FRULYStex + simultaneous use for R_ECOAH5 + simultaneous use for R_FUCtpp + simultaneous use for R_GALCTt2rpp + simultaneous use for R_ASPtex + simultaneous use for R_PHEtex + simultaneous use for R_PItex + simultaneous use for R_CYTDt2pp_copy2 + simultaneous use for R_ACALDtpp + simultaneous use for R_ACt2rpp + simultaneous use for R_DDGLCNt2rpp + simultaneous use for R_RMNtex + simultaneous use for R_LCTStex + simultaneous use for R_LEUtex + simultaneous use for R_LYStex + simultaneous use for R_LYXtex + simultaneous use for R_MANtex + simultaneous use for R_MAN6Ptex + simultaneous use for R_DURItex + simultaneous use for R_FRUtex + simultaneous use for R_FUCtex + simultaneous use for R_FUMtex + simultaneous use for R_ACACT5r + simultaneous use for R_MALTATr + simultaneous use for R_FE2tex + simultaneous use for R_NMNtex + simultaneous use for R_NO2tex + simultaneous use for R_TRSARr + simultaneous use for R_MTHFC + simultaneous use for R_MTHFD + simultaneous use for R_BUTt2rpp + simultaneous use for R_23CAMPtex + simultaneous use for R_23CCMPtex + simultaneous use for R_23CUMPtex + simultaneous use for R_23CGMPtex + simultaneous use for R_3AMPtex + simultaneous use for R_3CMPtex + simultaneous use for R_GDPtex + simultaneous use for R_ALAGLUE + simultaneous use for R_TMAtex + simultaneous use for R_TREtex + simultaneous use for R_ACACT6r + simultaneous use for R_TRPtex + simultaneous use for R_PNTOtex + simultaneous use for R_TSULtex + simultaneous use for R_TYRtex + simultaneous use for R_URAtex + simultaneous use for R_UREAtex + simultaneous use for R_URItex + simultaneous use for R_ETHSO3tex + simultaneous use for R_BUTSO3tex + simultaneous use for R_LIPOtex + simultaneous use for R_VALtex + simultaneous use for R_XANtex + simultaneous use for R_XYLtex + simultaneous use for R_PPPNtex + simultaneous use for R_ABUTtex + simultaneous use for R_GALBDtex + simultaneous use for R_PTRCtex + simultaneous use for R_GGGABADr + simultaneous use for R_PYRtex + simultaneous use for R_SULFACtex + simultaneous use for R_DSERtex + simultaneous use for R_SERtex + simultaneous use for R_N2Otpp + simultaneous use for R_N2Otex + simultaneous use for R_CRNt2rpp + simultaneous use for R_CRNDt2rpp + simultaneous use for R_PACALDt2rpp + simultaneous use for R_PEAMNtex + simultaneous use for R_PACALDtex + simultaneous use for R_ACGAL1Ptex + simultaneous use for R_ACGALtex + simultaneous use for R_GLCUR1Ptex + simultaneous use for R_UDPGLCURtex + simultaneous use for R_ISETACtex + simultaneous use for R_UDPGtex + simultaneous use for R_UDPGALtex + simultaneous use for R_ACGAM1Ptex + simultaneous use for R_UACGAMtex + simultaneous use for R_UDPACGALtex + simultaneous use for R_SO3tex + simultaneous use for R_TCYNTtex + simultaneous use for R_3UMPtex + simultaneous use for R_MSO3tex + simultaneous use for R_3GMPtex + simultaneous use for R_FALDtpp + simultaneous use for R_SO4tex + simultaneous use for R_DOPAtex + simultaneous use for R_4HOXPACDtex + simultaneous use for R_SPMDtex + simultaneous use for R_ETHAtex + simultaneous use for R_G3PStex + simultaneous use for R_SUCCtex + simultaneous use for R_SUCRtex + simultaneous use for R_ARABDI + simultaneous use for R_GLYC2Ptex + simultaneous use for R_PSERtex + simultaneous use for R_TARTRtex + simultaneous use for R_R5Ptex + simultaneous use for R_THRPtex + simultaneous use for R_TYRPtex + simultaneous use for R_TAURtex + simultaneous use for R_L_LACt2rpp + simultaneous use for R_THRtex + simultaneous use for R_THMDtex + simultaneous use for R_CITtex + simultaneous use for R_ACGAtex + simultaneous use for R_METDtex + simultaneous use for R_NH4tpp + simultaneous use for R_METtex + simultaneous use for R_NO2t2rpp + simultaneous use for R_FRULYSDG + simultaneous use for R_IDONt2rpp + simultaneous use for R_PROt2rpp + simultaneous use for R_MNLtex + simultaneous use for R_G6Ptex + simultaneous use for R_NACtex + simultaneous use for R_NH4tex + simultaneous use for R_H2O2tex + simultaneous use for R_ALLPI + simultaneous use for R_ALLULPE + simultaneous use for R_ADEtex + simultaneous use for R_ADNtex + simultaneous use for R_AGMtex + simultaneous use for R_ALAtex + simultaneous use for R_BALAtex + simultaneous use for R_DALAtex + simultaneous use for R_MANGLYCtex + simultaneous use for R_AMPtex + simultaneous use for R_FRUURt2rpp + simultaneous use for R_FRUURtex + simultaneous use for R_ARBtex + simultaneous use for R_ARGtex + simultaneous use for R_ASCBtex + simultaneous use for R_GLYCAt2rpp + simultaneous use for R_GLYCAtex + simultaneous use for R_BUTtex + simultaneous use for R_FALDH2 + simultaneous use for R_CHLtex + simultaneous use for R_MMETtex + simultaneous use for R_FE3tex + simultaneous use for R_GLYCtpp + simultaneous use for R_CO2tex + simultaneous use for R_GLUABUTt7pp + simultaneous use for R_GLUt2rpp + simultaneous use for R_HCINNMt2rpp + simultaneous use for R_HISt2rpp + simultaneous use for R_GLYALDtpp + simultaneous use for R_CRNtex + simultaneous use for R_DINStex + simultaneous use for R_DHPTPE + simultaneous use for R_FALGTHLs + simultaneous use for R_DIMPtex + simultaneous use for R_DMStex + simultaneous use for R_GLUDy + simultaneous use for R_GALURt2rpp + simultaneous use for R_CSNtex + simultaneous use for R_GLCNt2rpp + simultaneous use for R_GLCRt2rpp + simultaneous use for R_UREAtpp + simultaneous use for R_PPPNt2rpp + simultaneous use for R_PTRCORNt7pp + simultaneous use for R_GLCURt2rpp + simultaneous use for R_CYNTtex + simultaneous use for R_XTSNtex + simultaneous use for R_CYStex + simultaneous use for R_CYTDtex + simultaneous use for R_DADNtex + simultaneous use for R_4PEPTtex + simultaneous use for R_DHAtex + simultaneous use for R_ETOHtex + simultaneous use for R_CRNCAR + simultaneous use for R_GLYCLTt2rpp + simultaneous use for R_HPPPNt2rpp + simultaneous use for R_DCAtex + simultaneous use for R_DHFR + simultaneous use for R_HACD3 + simultaneous use for R_TYRTA + simultaneous use for R_DCYTtex + simultaneous use for R_ACACtex + simultaneous use for R_ACNAMtex + simultaneous use for R_DGSNtex + simultaneous use for R_H2Stex + simultaneous use for R_E4PD + simultaneous use for R_DADK + simultaneous use for R_PUNP4 + simultaneous use for R_AMAOTr + simultaneous use for R_TYMtex + simultaneous use for R_ACACT1r + simultaneous use for R_ARGORNt7pp + simultaneous use for R_CMPtex + simultaneous use for R_DUMPtex + simultaneous use for R_XMPtex + simultaneous use for R_3PEPTtex + simultaneous use for R_ANHGMtex + simultaneous use for R_UDPKAAT + simultaneous use for R_FALDtex + simultaneous use for R_GLCATr + simultaneous use for R_MLTP1 + simultaneous use for R_ALAALAr + simultaneous use for R_CYSDtex + simultaneous use for R_GMPtex + simultaneous use for R_IMPtex + simultaneous use for R_G3PItex + simultaneous use for R_G3PGtex + simultaneous use for R_G3PEtex + simultaneous use for R_G3PCtex + simultaneous use for R_UMPtex + simultaneous use for R_G1Ptex + simultaneous use for R_SKMtex + simultaneous use for R_GAL1Ptex + simultaneous use for R_O2Stex + simultaneous use for R_HOMtex + simultaneous use for R_SO2tex + simultaneous use for R_SO2tpp + simultaneous use for R_SUCOAS + simultaneous use for R_DAMPtex + simultaneous use for R_DCMPtex + simultaneous use for R_DGMPtex + simultaneous use for R_DTMPtex + simultaneous use for R_ACSERtex + simultaneous use for R_GALKr + simultaneous use for R_DURADx + simultaneous use for R_ECOAH7 + simultaneous use for R_LDH_D + simultaneous use for R_IPDDI + simultaneous use for R_ALAALAtex + simultaneous use for R_CLPNS180pp + simultaneous use for R_CLPNS181pp + simultaneous use for R_MALtex + simultaneous use for R_NO3tex + simultaneous use for R_CLPNS120pp + simultaneous use for R_HEXt2rpp + simultaneous use for R_ADSL1r + simultaneous use for R_AICART + simultaneous use for R_D_LACt2pp + simultaneous use for R_RIBtex + simultaneous use for R_THMtex + simultaneous use for R_XYLUtex + simultaneous use for R_CLPNS160pp + simultaneous use for R_CLPNS161pp + simultaneous use for R_ALLtex + simultaneous use for R_34dhpactex + simultaneous use for R_12PPDStpp + simultaneous use for R_PROtex + simultaneous use for R_HPYRI + simultaneous use for R_H2tpp + simultaneous use for R_23DAPPAtex + simultaneous use for R_GSNtex + simultaneous use for R_SBTtex + simultaneous use for R_FORtex + simultaneous use for R_PHEt2rpp + simultaneous use for R_GUI2 + simultaneous use for R_PGM + simultaneous use for R_TPI + simultaneous use for R_RPI + simultaneous use for R_PERD + simultaneous use for R_GLCtex_copy2 + simultaneous use for R_12PPDRtpp + simultaneous use for R_AKGtex + simultaneous use for R_ALLTNtex + simultaneous use for R_ASNtex + simultaneous use for R_ACONIs + simultaneous use for R_ACONTb + simultaneous use for R_PPALtpp + simultaneous use for R_PPALtex + simultaneous use for R_12PPDRtex + simultaneous use for R_PROGLYtex + simultaneous use for R_F6Ptex + simultaneous use for R_GAMAN6Ptex + simultaneous use for R_MICITDr + simultaneous use for R_ACONTa + simultaneous use for R_CLPNS140pp + simultaneous use for R_CLPNS141pp + simultaneous use for R_CGLYtex + simultaneous use for R_GTHOXtex + simultaneous use for R_ATHRDHr + simultaneous use for R_LSERDHr + simultaneous use for R_DSERDHr + simultaneous use for R_GTHRDtex + simultaneous use for R_ACOAD7f + simultaneous use for R_ACOAD8f + simultaneous use for R_ACOAD5f + simultaneous use for R_ACOAD3f + simultaneous use for R_ACOAD2f + simultaneous use for R_ACOAD4f + simultaneous use for R_ACOAD6f + simultaneous use for R_5DGLCNt2rpp + simultaneous use for R_GALCTNLtex + simultaneous use for R_MALDtex + simultaneous use for R_OROTtex + simultaneous use for R_5DGLCNtex + simultaneous use for R_FRULYSE + simultaneous use for R_5MTRtex + simultaneous use for R_PPAtex + simultaneous use for R_HACD8 + simultaneous use for R_CTECOAI8 + simultaneous use for R_CTECOAI6 + simultaneous use for R_PSCLYStex + simultaneous use for R_THYMtex + simultaneous use for R_LALADGLUtex + simultaneous use for R_ACACT8r + simultaneous use for R_CTECOAI7 + simultaneous use for R_3HPPtex + simultaneous use for R_RFAMPtex + simultaneous use for R_MINCYCtex + simultaneous use for R_MEOHtrpp + simultaneous use for R_DOXRBCNtex + simultaneous use for R_ETOHtrpp + simultaneous use for R_MEOHtex + simultaneous use for R_TTRCYCtex + simultaneous use for R_DHNPTE + simultaneous use for R_LALALGLUtex + simultaneous use for R_DHACOAH + simultaneous use for R_ALDD19xr + simultaneous use for R_VPAMTr + simultaneous use for R_CH4tex + simultaneous use for R_TARTRDtex + simultaneous use for R_BTNtex + simultaneous use for R_DXYLONtpp + simultaneous use for R_DXYLTD + simultaneous use for R_2DDARAA + simultaneous use for R_PYDXtex + simultaneous use for R_SUCASPtpp + simultaneous use for R_SUCMALtpp + simultaneous use for R_PYDXNtex + simultaneous use for R_DXYLONtex + simultaneous use for R_PYDAMtex + simultaneous use for R_PSURItex + simultaneous use for R_13PPDH2 + simultaneous use for R_SUCTARTtpp + simultaneous use for R_CHTBStex + simultaneous use for R_GHBDHx + simultaneous use for R_APPLDHr + simultaneous use for R_FMNtex + simultaneous use for R_DHNPA2r + simultaneous use for R_QUIN2tpp + simultaneous use for R_CRNDtex + simultaneous use for R_CLBtex + simultaneous use for R_ACOXT + simultaneous use for R_PCNO + simultaneous use for R_FADtex + simultaneous use for R_LKDRA + simultaneous use for R_METNA + simultaneous use for R_5DKGR + simultaneous use for R_2DGLCtex + simultaneous use for R_GLYtpp + simultaneous use for R_URATEtex + simultaneous use for R_ARHGDx + simultaneous use for R_4HTHRA + simultaneous use for R_INOSTO + simultaneous use for R_AI2tex + simultaneous use for R_CYSItex + simultaneous use for R_RHMND + simultaneous use for R_ASPtpp + simultaneous use for R_FUMt1pp + simultaneous use for R_SUCCt1pp + simultaneous use for R_NOVBCNtex + simultaneous use for R_QUIN2tex + simultaneous use for R_FORCT + simultaneous use for R_HADPCOADH3 + simultaneous use for R_4HBZtex →  (cytosol)

44. forward use variable for NDPK5 (V_FU_NDPK5)
   1000 flux forward coupling for R_NDPK5 → 1000 ∆rG' forward coupling for R_NDPK5 + simultaneous use for R_NDPK5  (cytosol)

45. reverse use variable for SHK3Dr (V_RU_SHK3Dr)
   1000 flux reverse coupling for R_SHK3Dr → 1000 ∆rG' reverse coupling for R_SHK3Dr + simultaneous use for R_SHK3Dr  (cytosol)

46. transformed Gibbs energy of reaction for SHK3Dr (V_DRG_SHK3Dr)
   ∆rG' for R_SHK3Dr + ∆rG' reverse coupling for R_SHK3Dr ⇌ ∆rG' forward coupling for R_SHK3Dr  (cytosol)

47. forward use variable for SHK3Dr (V_FU_SHK3Dr)
   1000 flux forward coupling for R_SHK3Dr → 1000 ∆rG' forward coupling for R_SHK3Dr + simultaneous use for R_SHK3Dr  (cytosol)

48. reverse use variable for NDPK6 (V_RU_NDPK6)
   1000 flux reverse coupling for R_NDPK6 → 1000 ∆rG' reverse coupling for R_NDPK6 + simultaneous use for R_NDPK6  (cytosol)

49. transformed Gibbs energy of reaction for NDPK6 (V_DRG_NDPK6)
   ∆rG' for R_NDPK6 + ∆rG' reverse coupling for R_NDPK6 ⇌ ∆rG' forward coupling for R_NDPK6  (cytosol)

50. forward use variable for NDPK6 (V_FU_NDPK6)
   1000 flux forward coupling for R_NDPK6 → 1000 ∆rG' forward coupling for R_NDPK6 + simultaneous use for R_NDPK6  (cytosol)

51. reverse use variable for NDPK8 (V_RU_NDPK8)
   1000 flux reverse coupling for R_NDPK8 → 1000 ∆rG' reverse coupling for R_NDPK8 + simultaneous use for R_NDPK8  (cytosol)

52. transformed Gibbs energy of reaction for NDPK8 (V_DRG_NDPK8)
   ∆rG' for R_NDPK8 + ∆rG' reverse coupling for R_NDPK8 ⇌ ∆rG' forward coupling for R_NDPK8  (cytosol)

53. forward use variable for NDPK8 (V_FU_NDPK8)
   1000 flux forward coupling for R_NDPK8 → 1000 ∆rG' forward coupling for R_NDPK8 + simultaneous use for R_NDPK8  (cytosol)

54. reverse use variable for DHORTS (V_RU_DHORTS)
   1000 flux reverse coupling for R_DHORTS → 1000 ∆rG' reverse coupling for R_DHORTS + simultaneous use for R_DHORTS  (cytosol)

55. transformed Gibbs energy of reaction for DHORTS (V_DRG_DHORTS)
   ∆rG' for R_DHORTS + ∆rG' reverse coupling for R_DHORTS ⇌ ∆rG' forward coupling for R_DHORTS  (cytosol)

56. forward use variable for DHORTS (V_FU_DHORTS)
   1000 flux forward coupling for R_DHORTS → 1000 ∆rG' forward coupling for R_DHORTS + simultaneous use for R_DHORTS  (cytosol)

57. forward use variable for OMPDC (V_FU_OMPDC)
   1000 flux forward coupling for R_OMPDC → 1000 ∆rG' forward coupling for R_OMPDC  (cytosol)

58. transformed Gibbs energy of reaction for OMPDC (V_DRG_OMPDC)
   ∆rG' for R_OMPDC ⇌ ∆rG' forward coupling for R_OMPDC  (cytosol)

59. reverse use variable for PYNP2r (V_RU_PYNP2r)
   1000 flux reverse coupling for R_PYNP2r → 1000 ∆rG' reverse coupling for R_PYNP2r + simultaneous use for R_PYNP2r  (cytosol)

60. transformed Gibbs energy of reaction for PYNP2r (V_DRG_PYNP2r)
   ∆rG' for R_PYNP2r + ∆rG' reverse coupling for R_PYNP2r ⇌ ∆rG' forward coupling for R_PYNP2r  (cytosol)

61. forward use variable for PYNP2r (V_FU_PYNP2r)
   1000 flux forward coupling for R_PYNP2r → 1000 ∆rG' forward coupling for R_PYNP2r + simultaneous use for R_PYNP2r  (cytosol)

62. forward use variable for G5SD (V_FU_G5SD)
   1000 flux forward coupling for R_G5SD → 1000 ∆rG' forward coupling for R_G5SD  (cytosol)

63. transformed Gibbs energy of reaction for G5SD (V_DRG_G5SD)
   ∆rG' for R_G5SD ⇌ ∆rG' forward coupling for R_G5SD  (cytosol)

64. forward use variable for CS (V_FU_CS)
   1000 flux forward coupling for R_CS → 1000 ∆rG' forward coupling for R_CS  (cytosol)

65. transformed Gibbs energy of reaction for CS (V_DRG_CS)
   ∆rG' for R_CS ⇌ ∆rG' forward coupling for R_CS  (cytosol)

66. reverse use variable for ICDHyr (V_RU_ICDHyr)
   1000 flux reverse coupling for R_ICDHyr → 1000 ∆rG' reverse coupling for R_ICDHyr + simultaneous use for R_ICDHyr  (cytosol)

67. transformed Gibbs energy of reaction for ICDHyr (V_DRG_ICDHyr)
   ∆rG' for R_ICDHyr + ∆rG' reverse coupling for R_ICDHyr ⇌ ∆rG' forward coupling for R_ICDHyr  (cytosol)

68. forward use variable for ICDHyr (V_FU_ICDHyr)
   1000 flux forward coupling for R_ICDHyr → 1000 ∆rG' forward coupling for R_ICDHyr + simultaneous use for R_ICDHyr  (cytosol)

69. forward use variable for ALATA_L2 (V_FU_ALATA_L2)
   1000 flux forward coupling for R_ALATA_L2 → 1000 ∆rG' forward coupling for R_ALATA_L2  (cytosol)

70. transformed Gibbs energy of reaction for ALATA_L2 (V_DRG_ALATA_L2)
   ∆rG' for R_ALATA_L2 ⇌ ∆rG' forward coupling for R_ALATA_L2  (cytosol)

71. reverse use variable for DURIPP (V_RU_DURIPP)
   1000 flux reverse coupling for R_DURIPP → 1000 ∆rG' reverse coupling for R_DURIPP + simultaneous use for R_DURIPP  (cytosol)

72. transformed Gibbs energy of reaction for DURIPP (V_DRG_DURIPP)
   ∆rG' for R_DURIPP + ∆rG' reverse coupling for R_DURIPP ⇌ ∆rG' forward coupling for R_DURIPP  (cytosol)

73. forward use variable for DURIPP (V_FU_DURIPP)
   1000 flux forward coupling for R_DURIPP → 1000 ∆rG' forward coupling for R_DURIPP + simultaneous use for R_DURIPP  (cytosol)

74. reverse use variable for ACALD (V_RU_ACALD)
   1000 flux reverse coupling for R_ACALD → 1000 ∆rG' reverse coupling for R_ACALD + simultaneous use for R_ACALD  (cytosol)

75. transformed Gibbs energy of reaction for ACALD (V_DRG_ACALD)
   ∆rG' for R_ACALD + ∆rG' reverse coupling for R_ACALD ⇌ ∆rG' forward coupling for R_ACALD  (cytosol)

76. forward use variable for ACALD (V_FU_ACALD)
   1000 flux forward coupling for R_ACALD → 1000 ∆rG' forward coupling for R_ACALD + simultaneous use for R_ACALD  (cytosol)

77. forward use variable for PTRCTA (V_FU_PTRCTA)
   1000 flux forward coupling for R_PTRCTA → 1000 ∆rG' forward coupling for R_PTRCTA  (cytosol)

78. transformed Gibbs energy of reaction for PTRCTA (V_DRG_PTRCTA)
   ∆rG' for R_PTRCTA ⇌ ∆rG' forward coupling for R_PTRCTA  (cytosol)

79. forward use variable for ACS (V_FU_ACS)
   1000 flux forward coupling for R_ACS → 1000 ∆rG' forward coupling for R_ACS  (cytosol)

80. transformed Gibbs energy of reaction for ACS (V_DRG_ACS)
   ∆rG' for R_ACS ⇌ ∆rG' forward coupling for R_ACS  (cytosol)

81. forward use variable for CYSDS (V_FU_CYSDS)
   1000 flux forward coupling for R_CYSDS → 1000 ∆rG' forward coupling for R_CYSDS  (cytosol)

82. transformed Gibbs energy of reaction for CYSDS (V_DRG_CYSDS)
   ∆rG' for R_CYSDS ⇌ ∆rG' forward coupling for R_CYSDS  (cytosol)

83. reverse use variable for MAN6PI (V_RU_MAN6PI)
   1000 flux reverse coupling for R_MAN6PI → 1000 ∆rG' reverse coupling for R_MAN6PI + simultaneous use for R_MAN6PI  (cytosol)

84. transformed Gibbs energy of reaction for MAN6PI (V_DRG_MAN6PI)
   ∆rG' for R_MAN6PI + ∆rG' reverse coupling for R_MAN6PI ⇌ ∆rG' forward coupling for R_MAN6PI  (cytosol)

85. forward use variable for MAN6PI (V_FU_MAN6PI)
   1000 flux forward coupling for R_MAN6PI → 1000 ∆rG' forward coupling for R_MAN6PI + simultaneous use for R_MAN6PI  (cytosol)

86. forward use variable for PPA (V_FU_PPA)
   1000 flux forward coupling for R_PPA → 1000 ∆rG' forward coupling for R_PPA  (cytosol)

87. transformed Gibbs energy of reaction for PPA (V_DRG_PPA)
   ∆rG' for R_PPA ⇌ ∆rG' forward coupling for R_PPA  (cytosol)

88. forward use variable for APRAUR (V_FU_APRAUR)
   1000 flux forward coupling for R_APRAUR → 1000 ∆rG' forward coupling for R_APRAUR  (cytosol)

89. transformed Gibbs energy of reaction for APRAUR (V_DRG_APRAUR)
   ∆rG' for R_APRAUR ⇌ ∆rG' forward coupling for R_APRAUR  (cytosol)

90. reverse use variable for TRPAS2 (V_RU_TRPAS2)
   1000 flux reverse coupling for R_TRPAS2 → 1000 ∆rG' reverse coupling for R_TRPAS2 + simultaneous use for R_TRPAS2  (cytosol)

91. transformed Gibbs energy of reaction for TRPAS2 (V_DRG_TRPAS2)
   ∆rG' for R_TRPAS2 + ∆rG' reverse coupling for R_TRPAS2 ⇌ ∆rG' forward coupling for R_TRPAS2  (cytosol)

92. forward use variable for TRPAS2 (V_FU_TRPAS2)
   1000 flux forward coupling for R_TRPAS2 → 1000 ∆rG' forward coupling for R_TRPAS2 + simultaneous use for R_TRPAS2  (cytosol)

93. forward use variable for PPCK (V_FU_PPCK)
   1000 flux forward coupling for R_PPCK → 1000 ∆rG' forward coupling for R_PPCK  (cytosol)

94. transformed Gibbs energy of reaction for PPCK (V_DRG_PPCK)
   ∆rG' for R_PPCK ⇌ ∆rG' forward coupling for R_PPCK  (cytosol)

95. forward use variable for ME1 (V_FU_ME1)
   1000 flux forward coupling for R_ME1 → 1000 ∆rG' forward coupling for R_ME1  (cytosol)

96. transformed Gibbs energy of reaction for ME1 (V_DRG_ME1)
   ∆rG' for R_ME1 ⇌ ∆rG' forward coupling for R_ME1  (cytosol)

97. forward use variable for DB4PS (V_FU_DB4PS)
   1000 flux forward coupling for R_DB4PS → 1000 ∆rG' forward coupling for R_DB4PS  (cytosol)

98. transformed Gibbs energy of reaction for DB4PS (V_DRG_DB4PS)
   ∆rG' for R_DB4PS ⇌ ∆rG' forward coupling for R_DB4PS  (cytosol)

99. reverse use variable for ALAR (V_RU_ALAR)
   1000 flux reverse coupling for R_ALAR → 1000 ∆rG' reverse coupling for R_ALAR + simultaneous use for R_ALAR  (cytosol)

100. transformed Gibbs energy of reaction for ALAR (V_DRG_ALAR)
   ∆rG' for R_ALAR + ∆rG' reverse coupling for R_ALAR ⇌ ∆rG' forward coupling for R_ALAR  (cytosol)

101. forward use variable for ALAR (V_FU_ALAR)
   1000 flux forward coupling for R_ALAR → 1000 ∆rG' forward coupling for R_ALAR + simultaneous use for R_ALAR  (cytosol)

102. forward use variable for RBFK (V_FU_RBFK)
   1000 flux forward coupling for R_RBFK → 1000 ∆rG' forward coupling for R_RBFK  (cytosol)

103. transformed Gibbs energy of reaction for RBFK (V_DRG_RBFK)
   ∆rG' for R_RBFK ⇌ ∆rG' forward coupling for R_RBFK  (cytosol)

104. reverse use variable for ALATA_L (V_RU_ALATA_L)
   1000 flux reverse coupling for R_ALATA_L → 1000 ∆rG' reverse coupling for R_ALATA_L + simultaneous use for R_ALATA_L  (cytosol)

105. transformed Gibbs energy of reaction for ALATA_L (V_DRG_ALATA_L)
   ∆rG' for R_ALATA_L + ∆rG' reverse coupling for R_ALATA_L ⇌ ∆rG' forward coupling for R_ALATA_L  (cytosol)

106. forward use variable for ALATA_L (V_FU_ALATA_L)
   1000 flux forward coupling for R_ALATA_L → 1000 ∆rG' forward coupling for R_ALATA_L + simultaneous use for R_ALATA_L  (cytosol)

107. forward use variable for XYLK (V_FU_XYLK)
   1000 flux forward coupling for R_XYLK → 1000 ∆rG' forward coupling for R_XYLK  (cytosol)

108. transformed Gibbs energy of reaction for XYLK (V_DRG_XYLK)
   ∆rG' for R_XYLK ⇌ ∆rG' forward coupling for R_XYLK  (cytosol)

109. forward use variable for RBK (V_FU_RBK)
   1000 flux forward coupling for R_RBK → 1000 ∆rG' forward coupling for R_RBK  (cytosol)

110. transformed Gibbs energy of reaction for RBK (V_DRG_RBK)
   ∆rG' for R_RBK ⇌ ∆rG' forward coupling for R_RBK  (cytosol)

111. forward use variable for GLYK (V_FU_GLYK)
   1000 flux forward coupling for R_GLYK → 1000 ∆rG' forward coupling for R_GLYK  (cytosol)

112. transformed Gibbs energy of reaction for GLYK (V_DRG_GLYK)
   ∆rG' for R_GLYK ⇌ ∆rG' forward coupling for R_GLYK  (cytosol)

113. reverse use variable for PPM (V_RU_PPM)
   1000 flux reverse coupling for R_PPM → 1000 ∆rG' reverse coupling for R_PPM + simultaneous use for R_PPM  (cytosol)

114. transformed Gibbs energy of reaction for PPM (V_DRG_PPM)
   ∆rG' for R_PPM + ∆rG' reverse coupling for R_PPM ⇌ ∆rG' forward coupling for R_PPM  (cytosol)

115. forward use variable for PPM (V_FU_PPM)
   1000 flux forward coupling for R_PPM → 1000 ∆rG' forward coupling for R_PPM + simultaneous use for R_PPM  (cytosol)

116. reverse use variable for ASPTA (V_RU_ASPTA)
   1000 flux reverse coupling for R_ASPTA → 1000 ∆rG' reverse coupling for R_ASPTA + simultaneous use for R_ASPTA  (cytosol)

117. transformed Gibbs energy of reaction for ASPTA (V_DRG_ASPTA)
   ∆rG' for R_ASPTA + ∆rG' reverse coupling for R_ASPTA ⇌ ∆rG' forward coupling for R_ASPTA  (cytosol)

118. forward use variable for ASPTA (V_FU_ASPTA)
   1000 flux forward coupling for R_ASPTA → 1000 ∆rG' forward coupling for R_ASPTA + simultaneous use for R_ASPTA  (cytosol)

119. forward use variable for ACP1_FMN (V_FU_ACP1_FMN)
   1000 flux forward coupling for R_ACP1_FMN → 1000 ∆rG' forward coupling for R_ACP1_FMN  (cytosol)

120. transformed Gibbs energy of reaction for ACP1_FMN (V_DRG_ACP1_FMN)
   ∆rG' for R_ACP1_FMN ⇌ ∆rG' forward coupling for R_ACP1_FMN  (cytosol)

121. forward use variable for RBFSb (V_FU_RBFSb)
   1000 flux forward coupling for R_RBFSb → 1000 ∆rG' forward coupling for R_RBFSb  (cytosol)

122. transformed Gibbs energy of reaction for RBFSb (V_DRG_RBFSb)
   ∆rG' for R_RBFSb ⇌ ∆rG' forward coupling for R_RBFSb  (cytosol)

123. forward use variable for NDP3 (V_FU_NDP3)
   1000 flux forward coupling for R_NDP3 → 1000 ∆rG' forward coupling for R_NDP3  (cytosol)

124. transformed Gibbs energy of reaction for NDP3 (V_DRG_NDP3)
   ∆rG' for R_NDP3 ⇌ ∆rG' forward coupling for R_NDP3  (cytosol)

125. forward use variable for CDPPH (V_FU_CDPPH)
   1000 flux forward coupling for R_CDPPH → 1000 ∆rG' forward coupling for R_CDPPH  (cytosol)

126. transformed Gibbs energy of reaction for CDPPH (V_DRG_CDPPH)
   ∆rG' for R_CDPPH ⇌ ∆rG' forward coupling for R_CDPPH  (cytosol)

127. forward use variable for NDP7 (V_FU_NDP7)
   1000 flux forward coupling for R_NDP7 → 1000 ∆rG' forward coupling for R_NDP7  (cytosol)

128. transformed Gibbs energy of reaction for NDP7 (V_DRG_NDP7)
   ∆rG' for R_NDP7 ⇌ ∆rG' forward coupling for R_NDP7  (cytosol)

129. forward use variable for FBP (V_FU_FBP)
   1000 flux forward coupling for R_FBP → 1000 ∆rG' forward coupling for R_FBP  (cytosol)

130. transformed Gibbs energy of reaction for FBP (V_DRG_FBP)
   ∆rG' for R_FBP ⇌ ∆rG' forward coupling for R_FBP  (cytosol)

131. forward use variable for GLGC (V_FU_GLGC)
   1000 flux forward coupling for R_GLGC → 1000 ∆rG' forward coupling for R_GLGC  (cytosol)

132. transformed Gibbs energy of reaction for GLGC (V_DRG_GLGC)
   ∆rG' for R_GLGC ⇌ ∆rG' forward coupling for R_GLGC  (cytosol)

133. forward use variable for ALATA_D2 (V_FU_ALATA_D2)
   1000 flux forward coupling for R_ALATA_D2 → 1000 ∆rG' forward coupling for R_ALATA_D2  (cytosol)

134. transformed Gibbs energy of reaction for ALATA_D2 (V_DRG_ALATA_D2)
   ∆rG' for R_ALATA_D2 ⇌ ∆rG' forward coupling for R_ALATA_D2  (cytosol)

135. forward use variable for PYK (V_FU_PYK)
   1000 flux forward coupling for R_PYK → 1000 ∆rG' forward coupling for R_PYK  (cytosol)

136. transformed Gibbs energy of reaction for PYK (V_DRG_PYK)
   ∆rG' for R_PYK ⇌ ∆rG' forward coupling for R_PYK  (cytosol)

137. reverse use variable for A5PISO (V_RU_A5PISO)
   1000 flux reverse coupling for R_A5PISO → 1000 ∆rG' reverse coupling for R_A5PISO + simultaneous use for R_A5PISO  (cytosol)

138. transformed Gibbs energy of reaction for A5PISO (V_DRG_A5PISO)
   ∆rG' for R_A5PISO + ∆rG' reverse coupling for R_A5PISO ⇌ ∆rG' forward coupling for R_A5PISO  (cytosol)

139. forward use variable for A5PISO (V_FU_A5PISO)
   1000 flux forward coupling for R_A5PISO → 1000 ∆rG' forward coupling for R_A5PISO + simultaneous use for R_A5PISO  (cytosol)

140. forward use variable for PMDPHT (V_FU_PMDPHT)
   1000 flux forward coupling for R_PMDPHT → 1000 ∆rG' forward coupling for R_PMDPHT  (cytosol)

141. transformed Gibbs energy of reaction for PMDPHT (V_DRG_PMDPHT)
   ∆rG' for R_PMDPHT ⇌ ∆rG' forward coupling for R_PMDPHT  (cytosol)

142. reverse use variable for GTHOr (V_RU_GTHOr)
   1000 flux reverse coupling for R_GTHOr → 1000 ∆rG' reverse coupling for R_GTHOr + simultaneous use for R_GTHOr  (cytosol)

143. transformed Gibbs energy of reaction for GTHOr (V_DRG_GTHOr)
   ∆rG' for R_GTHOr + ∆rG' reverse coupling for R_GTHOr ⇌ ∆rG' forward coupling for R_GTHOr  (cytosol)

144. forward use variable for GTHOr (V_FU_GTHOr)
   1000 flux forward coupling for R_GTHOr → 1000 ∆rG' forward coupling for R_GTHOr + simultaneous use for R_GTHOr  (cytosol)

145. reverse use variable for ILETA (V_RU_ILETA)
   1000 flux reverse coupling for R_ILETA → 1000 ∆rG' reverse coupling for R_ILETA + simultaneous use for R_ILETA  (cytosol)

146. transformed Gibbs energy of reaction for ILETA (V_DRG_ILETA)
   ∆rG' for R_ILETA + ∆rG' reverse coupling for R_ILETA ⇌ ∆rG' forward coupling for R_ILETA  (cytosol)

147. forward use variable for ILETA (V_FU_ILETA)
   1000 flux forward coupling for R_ILETA → 1000 ∆rG' forward coupling for R_ILETA + simultaneous use for R_ILETA  (cytosol)

148. forward use variable for DHORD5 (V_FU_DHORD5)
   1000 flux forward coupling for R_DHORD5 → 1000 ∆rG' forward coupling for R_DHORD5  (cytosol)

149. transformed Gibbs energy of reaction for DHORD5 (V_DRG_DHORD5)
   ∆rG' for R_DHORD5 ⇌ ∆rG' forward coupling for R_DHORD5  (cytosol)

150. forward use variable for GLYCTO2 (V_FU_GLYCTO2)
   1000 flux forward coupling for R_GLYCTO2 → 1000 ∆rG' forward coupling for R_GLYCTO2  (cytosol)

151. transformed Gibbs energy of reaction for GLYCTO2 (V_DRG_GLYCTO2)
   ∆rG' for R_GLYCTO2 ⇌ ∆rG' forward coupling for R_GLYCTO2  (cytosol)

152. reverse use variable for VALTA (V_RU_VALTA)
   1000 flux reverse coupling for R_VALTA → 1000 ∆rG' reverse coupling for R_VALTA + simultaneous use for R_VALTA  (cytosol)

153. transformed Gibbs energy of reaction for VALTA (V_DRG_VALTA)
   ∆rG' for R_VALTA + ∆rG' reverse coupling for R_VALTA ⇌ ∆rG' forward coupling for R_VALTA  (cytosol)

154. forward use variable for VALTA (V_FU_VALTA)
   1000 flux forward coupling for R_VALTA → 1000 ∆rG' forward coupling for R_VALTA + simultaneous use for R_VALTA  (cytosol)

155. forward use variable for GLYCTO3 (V_FU_GLYCTO3)
   1000 flux forward coupling for R_GLYCTO3 → 1000 ∆rG' forward coupling for R_GLYCTO3  (cytosol)

156. transformed Gibbs energy of reaction for GLYCTO3 (V_DRG_GLYCTO3)
   ∆rG' for R_GLYCTO3 ⇌ ∆rG' forward coupling for R_GLYCTO3  (cytosol)

157. reverse use variable for IPPMIb (V_RU_IPPMIb)
   1000 flux reverse coupling for R_IPPMIb → 1000 ∆rG' reverse coupling for R_IPPMIb + simultaneous use for R_IPPMIb  (cytosol)

158. transformed Gibbs energy of reaction for IPPMIb (V_DRG_IPPMIb)
   ∆rG' for R_IPPMIb + ∆rG' reverse coupling for R_IPPMIb ⇌ ∆rG' forward coupling for R_IPPMIb  (cytosol)

159. forward use variable for IPPMIb (V_FU_IPPMIb)
   1000 flux forward coupling for R_IPPMIb → 1000 ∆rG' forward coupling for R_IPPMIb + simultaneous use for R_IPPMIb  (cytosol)

160. forward use variable for GLYCTO4 (V_FU_GLYCTO4)
   1000 flux forward coupling for R_GLYCTO4 → 1000 ∆rG' forward coupling for R_GLYCTO4  (cytosol)

161. transformed Gibbs energy of reaction for GLYCTO4 (V_DRG_GLYCTO4)
   ∆rG' for R_GLYCTO4 ⇌ ∆rG' forward coupling for R_GLYCTO4  (cytosol)

162. reverse use variable for ORPT (V_RU_ORPT)
   1000 flux reverse coupling for R_ORPT → 1000 ∆rG' reverse coupling for R_ORPT + simultaneous use for R_ORPT  (cytosol)

163. transformed Gibbs energy of reaction for ORPT (V_DRG_ORPT)
   ∆rG' for R_ORPT + ∆rG' reverse coupling for R_ORPT ⇌ ∆rG' forward coupling for R_ORPT  (cytosol)